Energy Metabolism in an organism or community that the file does not name
Subsystem of SRR9206077.asm1 (Gibbons-Lab/2021_microbiome_course_data), a genome-scale metabolic model of an organism or community that the file does not name. It holds 4 reactions and 3 genes.
The model file names no subsystems; reactions are grouped by the subsystem or pathway that their identifiers have in BiGG, VMH, KEGG or MetaCyc, so a group may be only a fragment of its pathway.

1. Cytochrome-c oxidase (2 protons translocated) periplasm, EC 1.9.3.1
   2 Ferrocytochrome C [cytosol] + 4 H+ [cytosol] + 0.5 O2 [cytosol] => 2 Ferricytochrome c [cytosol] + H2O [cytosol] + 2 H+ [periplasm]

2. Cytochrome b Cytochrome c electron transfer
   Ferricytochrome c + Ferrocytochrome c C42H53FeN8O6S2 <=> Ferricytochrome b + Ferrocytochrome C  (cytosol)
   Genes: k141_16_50

3. Cytochrome b Menaquinone oxidoreductase
   2 Ferricytochrome b [cytosol] + Menaquinol 8 [cytosol] => 2 Ferrocytochrome c C42H53FeN8O6S2 [cytosol] + 2 H+ [periplasm] + Menaquinone 8 [cytosol]

4. Menaquinone:FAD oxidoreductase
   FADH2 + Menaquinone 8 => FAD + Menaquinol 8  (cytosol)
   Genes: k141_35_2 or (k141_35_1 and k141_35_2)